Reactions with no subsystem in an organism or community that the file does not name (part 1 of 3)
Subsystem of Eubacterium_SEED_model (itsamit/BovineGut), a genome-scale metabolic model of an organism or community that the file does not name. It holds 448 reactions and 243 genes.

1. EX_cpd08636_b
   4-5-dihydroxy-2-3-pentanedione =>  (cytosol_0) Closed in the default model.

2. EX_cpd15302_b
   glycogen(n-1) =>  (cytosol_0) Closed in the default model.

3. EX_cpd11416_b
   Biomass <=>  (cytosol_0)

4. EX_cpd00067_b
   H+ =>  (extracellular_0) Closed in the default model.

5. EX_cpd00106_b
   Fumarate =>  (extracellular_0) Closed in the default model.

6. EX_cpd00036_b
   Succinate =>  (extracellular_0)

7. EX_cpd11576_b
   L-methionine R-oxide =>  (extracellular_0) Closed in the default model.

8. EX_cpd04097_b
   Pb =>  (extracellular_0) Closed in the default model.

9. EX_cpd11585_b
   L-alanylglycine =>  (extracellular_0) Closed in the default model.

10. EX_cpd11582_b
   ala-L-Thr-L =>  (extracellular_0) Closed in the default model.

11. EX_cpd11586_b
   ala-L-glu-L =>  (extracellular_0) Closed in the default model.

12. EX_cpd01030_b
   Salicin =>  (extracellular_0) Closed in the default model.

13. EX_cpd00129_b
   L-Proline =>  (extracellular_0) Closed in the default model.

14. EX_cpd00971_b
   Na+ <=>  (extracellular_0)

15. EX_cpd01012_b
   Cd2+ <=>  (extracellular_0)

16. EX_cpd00635_b
   Cbl =>  (extracellular_0) Closed in the default model.

17. EX_cpd00276_b
   GLUM =>  (extracellular_0) Closed in the default model.

18. EX_cpd00082_b
   D-Fructose =>  (extracellular_0) Closed in the default model.

19. EX_cpd00001_b
   H2O <=>  (extracellular_0)

20. EX_cpd00023_b
   L-Glutamate =>  (extracellular_0) Closed in the default model.

21. EX_cpd00058_b
   Cu2+ <=>  (extracellular_0)

22. EX_cpd00314_b
   D-Mannitol =>  (extracellular_0) Closed in the default model.

23. EX_cpd11595_b
   chromate =>  (extracellular_0) Closed in the default model.

24. EX_cpd01017_b
   Cys-Gly =>  (extracellular_0) Closed in the default model.

25. EX_cpd00013_b
   NH3 =>  (extracellular_0) Closed in the default model.

26. EX_cpd00179_b
   Maltose =>  (extracellular_0) Closed in the default model.

27. EX_cpd00355_b
   Nicotinamide ribonucleotide =>  (extracellular_0) Closed in the default model.

28. EX_cpd11591_b
   Gly-Met =>  (extracellular_0) Closed in the default model.

29. EX_cpd00009_b
   Phosphate <=>  (extracellular_0)

30. EX_cpd00060_b
   L-Methionine <=>  (extracellular_0)

31. EX_cpd00034_b
   Zn2+ <=>  (extracellular_0)

32. EX_cpd11593_b
   ala-L-asp-L =>  (extracellular_0) Closed in the default model.

33. EX_cpd00076_b
   Sucrose =>  (extracellular_0) Closed in the default model.

34. EX_cpd01171_b
   Dulcose =>  (extracellular_0) Closed in the default model.

35. EX_cpd15605_b
   Gly-Phe =>  (extracellular_0) Closed in the default model.

36. EX_cpd00154_b
   Xylose =>  (extracellular_0) Closed in the default model.

37. EX_cpd00637_b
   D-Methionine =>  (extracellular_0) Closed in the default model.

38. EX_cpd00122_b
   N-Acetyl-D-glucosamine =>  (extracellular_0) Closed in the default model.

39. EX_cpd15603_b
   Gly-Cys =>  (extracellular_0) Closed in the default model.

40. EX_cpd03696_b
   Ursin =>  (extracellular_0) Closed in the default model.

41. EX_cpd11580_b
   Gly-Gln =>  (extracellular_0) Closed in the default model.

42. EX_cpd00220_b
   Riboflavin =>  (extracellular_0) Closed in the default model.

43. EX_cpd00224_b
   L-Arabinose =>  (extracellular_0) Closed in the default model.

44. EX_cpd01262_b
   Amylotriose =>  (extracellular_0) Closed in the default model.

45. EX_cpd00588_b
   Sorbitol =>  (extracellular_0) Closed in the default model.

46. EX_cpd00423_b
   Vitamin B12r =>  (extracellular_0) Closed in the default model.

47. EX_cpd00254_b
   Mg <=>  (extracellular_0)

48. EX_cpd00138_b
   D-Mannose =>  (extracellular_0) Closed in the default model.

49. EX_cpd01242_b
   Thyminose =>  (extracellular_0) Closed in the default model.

50. EX_cpd01048_b
   Arsenate =>  (extracellular_0) Closed in the default model.

51. EX_cpd15606_b
   Gly-Tyr =>  (extracellular_0) Closed in the default model.

52. EX_cpd10516_b
   fe3 <=>  (extracellular_0)

53. EX_cpd00149_b
   Co2+ <=>  (extracellular_0)

54. EX_cpd01914_b
   L-Methionine S-oxide =>  (extracellular_0) Closed in the default model.

55. EX_cpd00531_b
   Hg2+ =>  (extracellular_0) Closed in the default model.

56. EX_cpd11583_b
   Ala-Leu =>  (extracellular_0) Closed in the default model.

57. EX_cpd11589_b
   gly-asp-L =>  (extracellular_0) Closed in the default model.

58. EX_cpd00027_b
   D-Glucose =>  (extracellular_0) Closed in the default model.

59. EX_cpd00794_b
   TRHL =>  (extracellular_0) Closed in the default model.

60. EX_cpd00105_b
   D-Ribose =>  (extracellular_0) Closed in the default model.

61. EX_cpd00226_b
   HYXN =>  (extracellular_0) Closed in the default model.

62. EX_cpd11588_b
   gly-pro-L =>  (extracellular_0) Closed in the default model.

63. EX_cpd00048_b
   Sulfate <=>  (extracellular_0)

64. EX_cpd01329_b
   Maltohexaose =>  (extracellular_0) Closed in the default model.

65. EX_cpd15604_b
   Gly-Leu =>  (extracellular_0) Closed in the default model.

66. EX_cpd00104_b
   BIOT =>  (extracellular_0) Closed in the default model.

67. EX_cpd00205_b
   K+ <=>  (extracellular_0)

68. EX_cpd00007_b
   O2 =>  (extracellular_0) Closed in the default model.

69. EX_cpd03424_b
   Vitamin B12 =>  (extracellular_0) Closed in the default model.

70. EX_cpd11592_b
   gly-glu-L =>  (extracellular_0) Closed in the default model.

71. EX_cpd11587_b
   Ala-Gln =>  (extracellular_0) Closed in the default model.

72. EX_cpd00092_b
   Uracil =>  (extracellular_0) Closed in the default model.

73. EX_cpd04098_b
   Arsenite =>  (extracellular_0) Closed in the default model.

74. EX_cpd11590_b
   met-L-ala-L =>  (extracellular_0) Closed in the default model.

75. EX_cpd11581_b
   gly-asn-L =>  (extracellular_0) Closed in the default model.

76. EX_cpd11584_b
   Ala-His =>  (extracellular_0) Closed in the default model.

77. EX_cpd00011_b
   CO2 <=>  (extracellular_0)

78. EX_cpd11606_b
   Menaquinone 7 =>  (extracellular_0) Closed in the default model.

79. EX_cpd00030_b
   Mn2+ <=>  (extracellular_0)

80. EX_cpd01080_b
   ocdca =>  (extracellular_0) Closed in the default model.

81. EX_cpd00644_b
   PAN =>  (extracellular_0) Closed in the default model.

82. EX_cpd00322_b
   L-Isoleucine =>  (extracellular_0) Closed in the default model.

83. EX_cpd00065_b
   L-Tryptophan =>  (extracellular_0) Closed in the default model.

84. EX_cpd00264_b
   Spermidine =>  (extracellular_0) Closed in the default model.

85. EX_cpd00063_b
   Ca2+ <=>  (extracellular_0)

86. EX_cpd00305_b
   Thiamin =>  (extracellular_0) Closed in the default model.

87. EX_cpd00516_b
   meso-2,6-Diaminopimelate =>  (extracellular_0) Closed in the default model.

88. EX_cpd00393_b
   Folate <=>  (extracellular_0)

89. EX_cpd00099_b
   Cl- <=>  (extracellular_0)

90. EX_cpd00028_b
   Heme <=>  (extracellular_0)

91. N-Acyl-L-aspartate amidohydrolase (rxn00390_c0), EC 3.5.1.15
   H2O + N-Acyl-L-aspartate <=> L-Aspartate + Carboxylic acid  (cytosol_0)
   Genes: fig|6666666.1032887.peg.434

92. aminopeptidase (rxn12637_c0), EC 3.4.13.18
   H2O + gly-asp-L <=> Glycine + L-Aspartate  (cytosol_0)
   Genes: fig|6666666.1032887.peg.2852 or fig|6666666.1032887.peg.2639

93. Gly-Phe aminopeptidase (rxn12846_c0), EC 3.4.11.2
   H2O + Gly-Phe <=> Glycine + L-Phenylalanine  (cytosol_0)
   Genes: fig|6666666.1032887.peg.2852 or fig|6666666.1032887.peg.2639

94. aminopeptidase (rxn12641_c0), EC 3.4.13.18
   H2O + L-alanylglycine <=> Glycine + L-Alanine  (cytosol_0)
   Genes: fig|6666666.1032887.peg.2852 or fig|6666666.1032887.peg.2639

95. Gly-Try aminopeptidase (rxn12847_c0), EC 3.4.11.2
   H2O + Gly-Tyr <=> Glycine + L-Tyrosine  (cytosol_0)
   Genes: fig|6666666.1032887.peg.2639 or fig|6666666.1032887.peg.2852

96. aminopeptidase (rxn12646_c0), EC 3.4.13.18
   H2O + Gly-Gln <=> Glycine + L-Glutamine  (cytosol_0)
   Genes: fig|6666666.1032887.peg.2852 or fig|6666666.1032887.peg.2639

97. Gly-Cys aminopeptidase (rxn12844_c0), EC 3.4.11.2
   H2O + Gly-Cys <=> Glycine + L-Cysteine  (cytosol_0)
   Genes: fig|6666666.1032887.peg.2639 or fig|6666666.1032887.peg.2852

98. methionyl aminopeptidase (rxn12634_c0)
   H2O + gly-glu-L <=> L-Glutamate + Glycine  (cytosol_0)
   Genes: fig|6666666.1032887.peg.2639 or fig|6666666.1032887.peg.2852

99. 10-Formyltetrahydrofolate:L-glutamate ligase (ADP-forming) (rxn01210_c0), EC 6.3.2.12, 6.3.2.17
   ATP + L-Glutamate + 10-Formyltetrahydrofolate => ADP + Phosphate + H+ + 10-Formyl-THF-L-glutamate  (cytosol_0)
   Genes: (fig|6666666.1032887.peg.2711 or fig|6666666.1032887.peg.1982) and (fig|6666666.1032887.peg.2711 or fig|6666666.1032887.peg.1982)

100. methionyl aminopeptidase (rxn12640_c0)
   H2O + ala-L-glu-L <=> L-Glutamate + L-Alanine  (cytosol_0)
   Genes: fig|6666666.1032887.peg.2852 or fig|6666666.1032887.peg.2639

101. 4-Hydroxy-L-glutamate:2-oxoglutarate aminotransferase (rxn02339_c0), EC 2.6.1.23
   2-Oxoglutarate + 4-Hydroxy-L-glutamate <=> L-Glutamate + 4-Hydroxy-2-oxoglutarate  (cytosol_0)
   Genes: fig|6666666.1032887.peg.4031 or fig|6666666.1032887.peg.812

102. ATP:L-glutamate 1-phosphotransferase (rxn00181_c0), EC 2.7.2.13
   ATP + L-Glutamate + H+ <=> ADP + L-Glutamyl 1-phosphate  (cytosol_0)
   Genes: fig|6666666.1032887.peg.3740

103. GramPositiveBiomass auto biomass (bio1)
   Protein biosynthesis + 0.261005 L-Glutamine + 0.00793966 K+ + 0.00793966 FAD + 0.216753 L-Serine + 0.307716 L-Valine + 0.00793966 S-Adenosyl-L-methionine + 0.00180606 Isoheptadecanoyllipoteichoic acid (n=24), linked, N-acetyl-D-glucosamine + 0.00180606 Anteisoheptadecanoyllipoteichoic acid (n=24), linked, N-acetyl-D-glucosamine + 0.00180606 Anteisoheptadecanoyllipoteichoic acid (n=24), linked, glucose substituted + 0.00180606 Isoheptadecanoyllipoteichoic acid (n=24), linked, unsubstituted + 41.257 H+ + 0.0819482 L-Histidine + 0.00180606 Bactoprenyl diphosphate + 0.193398 L-Arginine + 0.00793966 Cl- + 0.0261242 CTP + 0.00793966 Mn2+ + 0.00793966 NADP + 0.00793966 Putrescine + 0.00793966 10-Formyltetrahydrofolate + 0.148326 L-Asparagine + 0.00793966 Zn2+ + 0.270429 L-Isoleucine + 0.00793966 Cu2+ + 0.00858713 Isoheptadecanoylcardiolipin (B. subtilis) + 0.0424026 GTP + 0.00793966 NAD + 0.00180606 Isoheptadecanoyllipoteichoic acid (n=24), linked, D-alanine substituted + 0.161028 L-Proline + 0.00180606 Stearoyllipoteichoic acid (n=24), linked, N-acetyl-D-glucosamine + 0.00858713 Diisoheptadecanoylphosphatidylglycerol + 0.34746 L-Leucine + 0.00858713 Anteisoheptadecanoylcardiolipin (B. subtilis) + 0.00858713 Phosphatidylglycerol dioctadecanoyl + 0.0134367 dCTP + 0.00858713 phosphatidylethanolamine dioctadecanoyl + 0.00180606 tcam + 0.323695 L-Lysine + 0.0544956 L-Tryptophan + 0.00180606 Stearoyllipoteichoic acid (n=24), linked, glucose substituted + 0.00793966 GSH + 0.0134367 TTP + 0.00793966 5-Methyltetrahydrofolate + 0.056954 L-Cysteine + 0.00793966 Ubiquinone-8 + 0.00858713 Dianteisoheptadecanoylphosphatidylethanolamine + 0.00793966 Pyridoxal phosphate + 0.00793966 Ca2+ + 0.00858713 Stearoylcardiolipin (B. subtilis) + 0.267561 L-Alanine + 0.00180606 Stearoyllipoteichoic acid (n=24), linked, D-alanine substituted + 0.00180606 glycerol teichoic acid (n=45), linked, unsubstituted + 0.00180606 Anteisoheptadecanoyllipoteichoic acid (n=24), linked, unsubstituted + 0.00793966 CoA + 0.0282247 UTP + 0.00180606 Stearoyllipoteichoic acid (n=24), linked, unsubstituted + 41.2914 ATP + 0.00793966 Fe2+ + 0.00793966 Riboflavin + 0.00858713 Dianteisoheptadecanoylphosphatidylglycerol + 0.00793966 ACP + 0.0134367 dATP + 0.00180606 Isoheptadecanoyllipoteichoic acid (n=24), linked, glucose substituted + 0.186842 L-Threonine + 0.0134367 dGTP + 0.00180606 glycerol teichoic acid (n=45), linked, D-ala substituted + 0.00858713 Diisoheptadecanoylphosphatidylethanolamine + 0.00180606 glycerol teichoic acid (n=45), linked, glucose substituted + 0.00793966 Calomide + 0.00793966 fe3 + DNA replication + 0.00793966 Sulfate + 0.00793966 Co2+ + RNA transcription + 0.00180606 Anteisoheptadecanoyllipoteichoic acid (n=24), linked, D-alanine substituted + 0.00793966 Mg + 0.00180606 Peptidoglycan polymer (n subunits) + 0.00793966 Siroheme + 0.261005 L-Glutamate => 0.00793966 Cobinamide + 41.2491 Phosphate + 41.257 ADP + 0.00722423 Peptidoglycan polymer (n-1 subunits) + Biomass + 0.184893 PPi + 45.354 H2O + 0.00793966 apo-ACP + 0.00793966 Dimethylbenzimidazole  (cytosol_0)

104. Teichoic acid (glucose substituted) export (rxn10195_c0), EC 3.6.3.40
   Prenol-45n teichoic acid-glucose substituted + Peptidoglycan polymer (n-1 subunits) <=> H+ + Undecaprenylphosphate + glycerol teichoic acid (n=45), linked, glucose substituted  (cytosol_0)
   Genes: (fig|6666666.1032887.peg.2778 or fig|6666666.1032887.peg.3560) and (fig|6666666.1032887.peg.2779)

105. Teichoic acid (unsubstituted) export (rxn10194_c0), EC 3.6.3.40
   Prenol-45n teichoic acid + Peptidoglycan polymer (n-1 subunits) <=> H+ + Undecaprenylphosphate + glycerol teichoic acid (n=45), linked, unsubstituted  (cytosol_0)
   Genes: (fig|6666666.1032887.peg.2778 or fig|6666666.1032887.peg.3560) and (fig|6666666.1032887.peg.2779)

106. Teichoic acid (D-alanine substituted) export (rxn10196_c0), EC 3.6.3.40
   Prenol-45n teichoic acid-alanine substituted + Peptidoglycan polymer (n-1 subunits) <=> H+ + Undecaprenylphosphate + glycerol teichoic acid (n=45), linked, D-ala substituted  (cytosol_0)
   Genes: (fig|6666666.1032887.peg.2778 or fig|6666666.1032887.peg.3560) and (fig|6666666.1032887.peg.2779)

107. Peptidoglycan subunit synthesis (rxn10199_c0)
   Undecaprenyl-diphospho-N-acetylmuramoyl--N-acetylglucosamine-L-ala-D-glu-meso-2-6-diaminopimeloyl-D-ala-D-ala + Peptidoglycan polymer (n-1 subunits) <=> Bactoprenyl diphosphate + Peptidoglycan polymer (n subunits)  (cytosol_0)
   Genes: fig|6666666.1032887.peg.3945

108. methionyl aminopeptidase (rxn12644_c0)
   H2O + ala-L-Thr-L <=> L-Alanine + L-Threonine  (cytosol_0)
   Genes: fig|6666666.1032887.peg.2639 or fig|6666666.1032887.peg.2852

109. aminopeptidase (rxn12639_c0), EC 3.4.13.18
   H2O + Ala-Gln <=> L-Alanine + L-Glutamine  (cytosol_0)
   Genes: fig|6666666.1032887.peg.2852 or fig|6666666.1032887.peg.2639

110. aminopeptidase (rxn12633_c0), EC 3.4.13.18
   H2O + ala-L-asp-L <=> L-Alanine + L-Aspartate  (cytosol_0)
   Genes: fig|6666666.1032887.peg.2852 or fig|6666666.1032887.peg.2639

111. aminopeptidase (rxn12642_c0), EC 3.4.13.18
   H2O + Ala-His <=> L-Alanine + L-Histidine  (cytosol_0)
   Genes: fig|6666666.1032887.peg.2639 or fig|6666666.1032887.peg.2852

112. L-Histidinol:NAD+ oxidoreductase (rxn00859_c0), EC 1.1.1.23
   H2O + 2 NAD + L-Histidinol <=> 2 NADH + 3 H+ + L-Histidine  (cytosol_0)
   Genes: fig|6666666.1032887.peg.2287

113. Gly-Leu aminopeptidase (rxn12845_c0), EC 3.4.11.2
   H2O + Gly-Leu <=> Glycine + L-Leucine  (cytosol_0)
   Genes: fig|6666666.1032887.peg.2852 or fig|6666666.1032887.peg.2639

114. aminopeptidase (rxn12635_c0), EC 3.4.13.18
   H2O + Gly-Met <=> Glycine + L-Methionine  (cytosol_0)
   Genes: fig|6666666.1032887.peg.2852 or fig|6666666.1032887.peg.2639

115. Glycodeoxycholate amidohydrolase (rxn03094_c0), EC 3.5.1.24
   H2O + Glycodeoxycholate <=> Glycine + Deoxycholate  (cytosol_0)
   Genes: fig|6666666.1032887.peg.2280 or fig|6666666.1032887.peg.3133

116. methionyl aminopeptidase (rxn12645_c0)
   H2O + gly-asn-L <=> Glycine + L-Asparagine  (cytosol_0)
   Genes: fig|6666666.1032887.peg.2852 or fig|6666666.1032887.peg.2639

117. Taurodeoxycholate amidohydrolase (rxn03095_c0), EC 3.5.1.24
   H2O + Taurodeoxycholate <=> Taurine + Deoxycholate  (cytosol_0)
   Genes: fig|6666666.1032887.peg.2280 or fig|6666666.1032887.peg.3133

118. thiazole phosphate synthesis (rxn09310_c0)
   ATP + L-Tyrosine + L-Cysteine + 1-deoxy-D-xylulose5-phosphate => H2O + CO2 + PPi + AMP + L-Alanine + 2 H+ + 4-Methyl-5--2-phosphoethyl-thiazole + 4-Hydroxy-benzylalcohol  (cytosol_0)
   Genes: (fig|6666666.1032887.peg.3606) and (fig|6666666.1032887.peg.3999) and unknown genes

119. O-Acylcarnitine acylhydrolase (rxn06062_c0), EC 3.1.1.28
   H2O + O-Acylcarnitine <=> Carboxylic acid + H+ + Carnitine  (cytosol_0)
   Genes: fig|6666666.1032887.peg.42

120. rxn07056 (rxn07056_c0), EC 3.5.1.1, 3.5.1.12, 3.5.1.19
   H2O + Amide <=> NH3 + Carboxylic acid  (cytosol_0)
   Genes: fig|6666666.1032887.peg.875

121. FACOAL160(ISO) (rxn05250_c0), EC 6.2.1.3
   ATP + CoA + fa6 => PPi + AMP + fa6coa  (cytosol_0)
   Genes: fig|6666666.1032887.peg.3897 or fig|6666666.1032887.peg.946 or fig|6666666.1032887.peg.417 or fig|6666666.1032887.peg.2932 or fig|6666666.1032887.peg.2685 or fig|6666666.1032887.peg.2211 or fig|6666666.1032887.peg.1864

122. 14-methyl-pentadecanoyl-ACP:[acyl-carrier-protein] transferase (rxn05456_c0), EC 2.3.1.0
   CoA + 2 H+ + 14-methyl-pentadecanoyl-ACP <=> fa6coa + ACP  (cytosol_0)
   Genes: fig|6666666.1032887.peg.3208

123. Acyl carrier protein acetyltransferase (rxn05457_c0)
   CoA + Myristoyl-ACP <=> Myristoyl-CoA + ACP  (cytosol_0)
   Genes: fig|6666666.1032887.peg.3208

124. stearyl-ACP:[acyl-carrier-protein] transferase (rxn05459_c0), EC 2.3.1.3
   CoA + H+ + Octodecanoyl-ACP <=> strcoa + ACP  (cytosol_0)
   Genes: fig|6666666.1032887.peg.3208

125. stearoyl-1-acylglycerol-3-phosphate O-acyltransferase (rxn10213_c0), EC 2.3.1.51
   1-octadecanoyl-sn-glycerol 3-phosphate + strcoa + H+ => CoA + 1,2-dioctadecanoyl-sn-glycerol 3-phosphate  (cytosol_0)
   Genes: unknown gene

126. CDP-diacylglycerol synthetase (n-C18:0) (rxn08311_c0), EC 2.7.7.41
   CTP + 1,2-dioctadecanoyl-sn-glycerol 3-phosphate <=> PPi + H+ + CDP-1,2-dioctadecanoylglycerol  (cytosol_0)
   Genes: fig|6666666.1032887.peg.3338

127. Phosphatidylserine syntase (n-C18:0) (rxn09210_c0), EC 2.7.8.8
   L-Serine + CDP-1,2-dioctadecanoylglycerol => CMP + 2 H+ + phosphatidylserine dioctadecanoyl  (cytosol_0)
   Genes: fig|6666666.1032887.peg.670

128. Phosphatidylserine decarboxylase (n-C18:0) (rxn09202_c0), EC 4.1.1.65
   2 H+ + phosphatidylserine dioctadecanoyl <=> CO2 + phosphatidylethanolamine dioctadecanoyl  (cytosol_0)
   Genes: fig|6666666.1032887.peg.669

129. Phosphatidylglycerol synthase (n-C18:0) (rxn09113_c0), EC 2.7.8.5
   Glycerol-3-phosphate + CDP-1,2-dioctadecanoylglycerol <=> CMP + Phosphatidylglycerophosphate dioctadecanoyl  (cytosol_0)
   Genes: fig|6666666.1032887.peg.1294

130. phosphatidylglycerol phosphate phosphatase (n-C18:0) (rxn09106_c0), EC 3.1.3.27
   H2O + Phosphatidylglycerophosphate dioctadecanoyl => Phosphate + H+ + Phosphatidylglycerol dioctadecanoyl  (cytosol_0)
   Genes: unknown gene

131. stearoyl-cardiolipin synthase (rxn10336_c0)
   2 Phosphatidylglycerol dioctadecanoyl => Stearoylcardiolipin (B. subtilis) + Glycerol  (cytosol_0)
   Genes: unknown gene

132. diacylglycerol kinase (n-C18:0) (rxn08299_c0), EC 2.7.1.107
   ATP + 1,2-Diacyl-sn-glycerol dioctadecanoyl <=> ADP + 1,2-dioctadecanoyl-sn-glycerol 3-phosphate  (cytosol_0)
   Genes: fig|6666666.1032887.peg.1693

133. 13-methyl-tetra-decanoyl-ACP:[acyl-carrier-protein] transferase (rxn05453_c0), EC 2.3.1.0
   CoA + 2 H+ + 13-methyl-tetra-decanoyl-ACP <=> fa3coa + ACP  (cytosol_0)
   Genes: fig|6666666.1032887.peg.3208

134. 2-methylbutanoyl-CoA:[acyl-carrier-protein] transferase (rxn05358_c0), EC 2.3.1.0
   2-Methylbutyryl-CoA + ACP <=> CoA + H+ + 2-methylbutyryl-ACP  (cytosol_0)
   Genes: fig|6666666.1032887.peg.3208

135. 4-methyl-3-oxo-hexanoyl-ACP:malonyl-[acyl-carrier-protein] C-acyltransferase (decarboxylating) (rxn05359_c0), EC 2.3.1.0
   Malonyl-acyl-carrierprotein- + 2-methylbutyryl-ACP => CO2 + ACP + 4-methyl-3-oxo-hexanoyl-ACP  (cytosol_0)
   Genes: (fig|6666666.1032887.peg.3206) and (fig|6666666.1032887.peg.3210)

136. 2-methylpropionyl-CoA:[acyl-carrier-protein] transferase (rxn05408_c0), EC 2.3.1.0
   Isobutyryl-CoA + ACP <=> CoA + H+ + isobutyryl-ACP  (cytosol_0)
   Genes: fig|6666666.1032887.peg.3208

137. 2-methylpropionyl-ACP:malonyl-[acyl-carrier-protein] C-acyltransferase (decarboxylating) (rxn05409_c0), EC 2.3.1.0
   Malonyl-acyl-carrierprotein- + isobutyryl-ACP => CO2 + ACP + 4-methyl-3-oxo-pentanoyl-ACP  (cytosol_0)
   Genes: (fig|6666666.1032887.peg.3210) and (fig|6666666.1032887.peg.3206)

138. 14-methyl-hexa-decanoyl-ACP:[acyl-carrier-protein] transferase (rxn05452_c0), EC 2.3.1.0
   CoA + 2 H+ + 14-methyl-hexa-decanoyl-ACP <=> fa12coa + ACP  (cytosol_0)
   Genes: fig|6666666.1032887.peg.3208

139. anteisoheptadecanoyl-1-acylglycerol-3-phosphate O-acyltransferase (rxn10215_c0), EC 2.3.1.51
   1-anteisoheptadecanoyl-sn-glycerol 3-phosphate + fa12coa => H+ + CoA + 1,2-dianteisoheptadecanoyl-sn-glycerol 3-phosphate  (cytosol_0)
   Genes: unknown gene

140. anteisoheptadecanoyl-Diacylglycerol kinase (rxn10254_c0), EC 2.7.1.107
   ATP + 1,2-Dianteisoheptadecanoyl-sn-glycerol <=> ADP + 1,2-dianteisoheptadecanoyl-sn-glycerol 3-phosphate  (cytosol_0)
   Genes: fig|6666666.1032887.peg.1693

141. anteisoheptadecanoyl-phosphatidate cytidylyltransferase (rxn10221_c0), EC 2.7.7.41
   CTP + 1,2-dianteisoheptadecanoyl-sn-glycerol 3-phosphate <=> PPi + H+ + CDP-1,2-dianteisoheptadecanoylglycerol  (cytosol_0)
   Genes: fig|6666666.1032887.peg.3338

142. anteisoheptadecanoyl-CDPdiacylglycerol-serine O-phosphatidyltransferase (rxn10227_c0), EC 2.7.8.8
   L-Serine + CDP-1,2-dianteisoheptadecanoylglycerol => CMP + 2 H+ + Dianteisoheptadecanoylphosphatidylserine  (cytosol_0)
   Genes: fig|6666666.1032887.peg.670

143. anteisoheptadecanoyl-phosphatidylserine decarboxylase (rxn10233_c0), EC 4.1.1.65
   2 H+ + Dianteisoheptadecanoylphosphatidylserine <=> CO2 + Dianteisoheptadecanoylphosphatidylethanolamine  (cytosol_0)
   Genes: fig|6666666.1032887.peg.669

144. anteisoheptadecanoyl-CDPdiacylglycerol:sn-glycerol-3-phosphate 3-phosphatidyltransferase (rxn10260_c0), EC 2.7.8.5
   Glycerol-3-phosphate + CDP-1,2-dianteisoheptadecanoylglycerol <=> CMP + Dianteisoheptadecanoylphosphatidylglycerophosphate  (cytosol_0)
   Genes: fig|6666666.1032887.peg.1294

145. anteisoheptadecanoyl-Phosphatidylglycerophosphate phosphohydrolase (rxn10266_c0), EC 3.1.3.27
   H2O + Dianteisoheptadecanoylphosphatidylglycerophosphate => H+ + Dianteisoheptadecanoylphosphatidylglycerol + Phosphate  (cytosol_0)
   Genes: unknown gene

146. anteisoheptadecanoyl-cardiolipin synthase (rxn10338_c0)
   2 Dianteisoheptadecanoylphosphatidylglycerol => Glycerol + Anteisoheptadecanoylcardiolipin (B. subtilis)  (cytosol_0)
   Genes: unknown gene

147. anteisoheptadecanoyl-glycerol-3-phosphate O-acyltransferase (rxn10206_c0), EC 2.3.1.15
   fa12coa + Glycerol-3-phosphate => CoA + 1-anteisoheptadecanoyl-sn-glycerol 3-phosphate  (cytosol_0)
   Genes: unknown gene

148. 12-methyl-tetra-decanoyl-ACP:[acyl-carrier-protein] transferase (rxn05451_c0), EC 2.3.1.0
   CoA + 2 H+ + 12-methyl-tetra-decanoyl-ACP <=> fa4coa + ACP  (cytosol_0)
   Genes: fig|6666666.1032887.peg.3208

149. 12-methyl-tridecanoyl-ACP:[acyl-carrier-protein] transferase (rxn05455_c0), EC 2.3.1.0
   CoA + 2 H+ + 12-methyl-tridecanoyl-ACP <=> fa1coa + ACP  (cytosol_0)
   Genes: fig|6666666.1032887.peg.3208

150. 15-methyl-hexa-decanoyl-ACP:[acyl-carrier-protein] transferase (rxn05454_c0), EC 2.3.1.0
   CoA + 2 H+ + 15-methyl-hexa-decanoyl-ACP <=> fa11coa + ACP  (cytosol_0)
   Genes: fig|6666666.1032887.peg.3208

151. isoheptadecanoyl-glycerol-3-phosphate O-acyltransferase (rxn10205_c0), EC 2.3.1.15
   fa11coa + Glycerol-3-phosphate => CoA + 1-isoheptadecanoyl-sn-glycerol 3-phosphate  (cytosol_0)
   Genes: unknown gene

152. isoheptadecanoyl-1-acylglycerol-3-phosphate O-acyltransferase (rxn10214_c0), EC 2.3.1.51
   fa11coa + 1-isoheptadecanoyl-sn-glycerol 3-phosphate => 1,2-diisoheptadecanoyl-sn-glycerol 3-phosphate + CoA + H+  (cytosol_0)
   Genes: unknown gene

153. isoheptadecanoyl-Diacylglycerol kinase (rxn10253_c0), EC 2.7.1.107
   ATP + 1,2-Diisoheptadecanoyl-sn-glycerol <=> ADP + 1,2-diisoheptadecanoyl-sn-glycerol 3-phosphate  (cytosol_0)
   Genes: fig|6666666.1032887.peg.1693

154. isoheptadecanoyl-phosphatidate cytidylyltransferase (rxn10220_c0), EC 2.7.7.41
   CTP + 1,2-diisoheptadecanoyl-sn-glycerol 3-phosphate <=> PPi + H+ + CDP-1,2-diisoheptadecanoylglycerol  (cytosol_0)
   Genes: fig|6666666.1032887.peg.3338

155. isoheptadecanoyl-CDPdiacylglycerol-serine O-phosphatidyltransferase (rxn10226_c0), EC 2.7.8.8
   L-Serine + CDP-1,2-diisoheptadecanoylglycerol => CMP + 2 H+ + Diisoheptadecanoylphosphatidylserine  (cytosol_0)
   Genes: fig|6666666.1032887.peg.670

156. isoheptadecanoyl-phosphatidylserine decarboxylase (rxn10232_c0), EC 4.1.1.65
   2 H+ + Diisoheptadecanoylphosphatidylserine <=> CO2 + Diisoheptadecanoylphosphatidylethanolamine  (cytosol_0)
   Genes: fig|6666666.1032887.peg.669

157. isoheptadecanoyl-CDPdiacylglycerol:sn-glycerol-3-phosphate 3-phosphatidyltransferase (rxn10259_c0), EC 2.7.8.5
   Glycerol-3-phosphate + CDP-1,2-diisoheptadecanoylglycerol <=> CMP + Diisoheptadecanoylphosphatidylglycerophosphate  (cytosol_0)
   Genes: fig|6666666.1032887.peg.1294

158. isoheptadecanoyl-Phosphatidylglycerophosphate phosphohydrolase (rxn10265_c0), EC 3.1.3.27
   H2O + Diisoheptadecanoylphosphatidylglycerophosphate => Diisoheptadecanoylphosphatidylglycerol + Phosphate + H+  (cytosol_0)
   Genes: unknown gene

159. isoheptadecanoyl-cardiolipin synthase (rxn10337_c0)
   2 Diisoheptadecanoylphosphatidylglycerol => Isoheptadecanoylcardiolipin (B. subtilis) + Glycerol  (cytosol_0)
   Genes: unknown gene

160. 3-methylbutanoyl-CoA:[acyl-carrier-protein] transferase (rxn05383_c0), EC 2.3.1.0
   Isovaleryl-CoA + ACP <=> CoA + H+ + isovaleryl-ACP  (cytosol_0)
   Genes: fig|6666666.1032887.peg.3208

161. 3-methylbutanoyl-ACP:malonyl-[acyl-carrier-protein] C-acyltransferase (decarboxylating) (rxn05384_c0), EC 2.3.1.0
   Malonyl-acyl-carrierprotein- + isovaleryl-ACP => CO2 + ACP + 5-methyl-3-oxo-hexanoyl-ACP  (cytosol_0)
   Genes: (fig|6666666.1032887.peg.3206) and (fig|6666666.1032887.peg.3210)

162. 5-methyl-3-oxo-hexanoyl-ACP:NADP+ oxidoreductase (rxn05385_c0), EC 1.1.1.0
   H+ + 5-methyl-3-oxo-hexanoyl-ACP + NADPH => NADP + 5-methyl-3-hydroxy-hexanoyl-ACP  (cytosol_0)
   Genes: unknown gene

163. 5-methyl-3-hydroxy-hexanoyl-ACP hydro-lyase (rxn05386_c0), EC 4.2.1.0
   5-methyl-3-hydroxy-hexanoyl-ACP => 5-methyl-trans-hex-2-enoyl-ACP + H2O  (cytosol_0)
   Genes: unknown gene

164. 5-methyl-trans-hex-2-enoyl-ACP:NADP+ oxidoreductase (A-specific) (rxn05387_c0), EC 1.3.1.0
   NADPH + H+ + 5-methyl-trans-hex-2-enoyl-ACP => 5-methyl-hexanoyl-ACP + NADP  (cytosol_0)
   Genes: unknown gene

165. 5-methyl-hexanoyl-ACP:malonyl-[acyl-carrier-protein] C-acyltransferase (decarboxylating) (rxn05388_c0), EC 2.3.1.0
   Malonyl-acyl-carrierprotein- + 5-methyl-hexanoyl-ACP => CO2 + ACP + 7-methyl-3-oxo-octanoyl-ACP  (cytosol_0)
   Genes: (fig|6666666.1032887.peg.3210) and (fig|6666666.1032887.peg.3206)

166. 7-methyl-3-oxo-octanoyl-ACP:NADP+ oxidoreductase (rxn05389_c0), EC 1.1.1.0
   H+ + NADPH + 7-methyl-3-oxo-octanoyl-ACP => 7-methyl-3-hydroxy-octanoyl-ACP + NADP  (cytosol_0)
   Genes: unknown gene

167. 7-methyl-3-hydroxy-octanoyl-ACP hydro-lyase (rxn05390_c0), EC 4.2.1.0
   7-methyl-3-hydroxy-octanoyl-ACP => 7-methyl-trans-oct-2-enoyl-ACP + H2O  (cytosol_0)
   Genes: unknown gene

168. 7-methyl-trans-oct-2-enoyl-ACP:NADP+ oxidoreductase (A-specific) (rxn05391_c0), EC 1.3.1.0
   7-methyl-trans-oct-2-enoyl-ACP + H+ + NADPH => NADP + 7-methyl-octanoyl-ACP  (cytosol_0)
   Genes: unknown gene

169. 7-methyl-octanoyl-ACP:malonyl-[acyl-carrier-protein] C-acyltransferase (decarboxylating) (rxn05392_c0), EC 2.3.1.0
   Malonyl-acyl-carrierprotein- + 7-methyl-octanoyl-ACP => CO2 + ACP + 9-methyl-3-oxo-decanoyl-ACP  (cytosol_0)
   Genes: (fig|6666666.1032887.peg.3206) and (fig|6666666.1032887.peg.3210)

170. 9-methyl-3-oxo-decanoyl-ACP:NADP+ oxidoreductase (rxn05393_c0), EC 1.1.1.0
   9-methyl-3-oxo-decanoyl-ACP + NADPH + H+ => 9-methyl-3-hydroxy-decanoyl-ACP + NADP  (cytosol_0)
   Genes: unknown gene

171. 9-methyl-3-hydroxy-decanoyl-ACP hydro-lyase (rxn05394_c0), EC 4.2.1.0
   9-methyl-3-hydroxy-decanoyl-ACP => H2O + 9-methyl-trans-dec-2-enoyl-ACP  (cytosol_0)
   Genes: unknown gene

172. 9-methyl-trans-dec-2-enoyl-ACP:NAD+ oxidoreductase (A-specific) (rxn05441_c0), EC 1.3.1.0
   9-methyl-trans-dec-2-enoyl-ACP + NADH + H+ => NAD + 9-methyl-decanoyl-ACP  (cytosol_0)
   Genes: unknown gene

173. 9-methyl-decanoyl-ACP:malonyl-[acyl-carrier-protein] C-acyltransferase (decarboxylating) (rxn05396_c0), EC 2.3.1.0
   Malonyl-acyl-carrierprotein- + 9-methyl-decanoyl-ACP => CO2 + ACP + 11-methyl-3-oxo-dodecanoyl-ACP  (cytosol_0)
   Genes: (fig|6666666.1032887.peg.3206) and (fig|6666666.1032887.peg.3210)

174. 11-methyl-3-oxo-dodecanoyl-ACP:NADP+ oxidoreductase (rxn05397_c0), EC 1.1.1.0
   11-methyl-3-oxo-dodecanoyl-ACP + NADPH + H+ => NADP + 11-methyl-3-hydroxy-dodecanoyl-ACP  (cytosol_0)
   Genes: unknown gene

175. 11-methyl-3-hydroxy-dodecanoyl-ACP hydro-lyase (rxn05398_c0), EC 4.2.1.0
   11-methyl-3-hydroxy-dodecanoyl-ACP => H2O + 11-methyl-trans-dodec-2-enoyl-ACP  (cytosol_0)
   Genes: unknown gene

176. 11-methyl-trans-dodec-2-enoyl-ACP:NAD+ oxidoreductase (A-specific) (rxn05442_c0), EC 1.3.1.0
   11-methyl-trans-dodec-2-enoyl-ACP + H+ + NADH => 11-methyl-dodecanoyl-ACP + NAD  (cytosol_0)
   Genes: unknown gene

177. 11-methyl-dodecanoyl-ACP:malonyl-[acyl-carrier-protein] C-acyltransferase (decarboxylating) (rxn05400_c0), EC 2.3.1.0
   Malonyl-acyl-carrierprotein- + 11-methyl-dodecanoyl-ACP => CO2 + ACP + 13-methyl-3-oxo-tetra-decanoyl-ACP  (cytosol_0)
   Genes: (fig|6666666.1032887.peg.3210) and (fig|6666666.1032887.peg.3206)

178. 13-methyl-3-oxo-tetra-decanoyl-ACP:NADP+ oxidoreductase (rxn05401_c0), EC 1.1.1.0
   13-methyl-3-oxo-tetra-decanoyl-ACP + NADPH + H+ => NADP + 13-methyl-3-hydroxy-tetra-decanoyl-ACP  (cytosol_0)
   Genes: unknown gene

179. 13-methyl-3-hydroxy-tetra-decanoyl-ACP hydro-lyase (rxn05402_c0), EC 4.2.1.0
   13-methyl-3-hydroxy-tetra-decanoyl-ACP => 13-methyl-trans-tetra-dec-2-enoyl-ACP + H2O  (cytosol_0)
   Genes: unknown gene

180. 13-methyl-trans-tetra-dec-2-enoyl-ACP:NAD+ oxidoreductase (A-specific) (rxn05443_c0), EC 1.3.1.0
   13-methyl-trans-tetra-dec-2-enoyl-ACP + H+ + NADH => NAD + 13-methyl-tetra-decanoyl-ACP  (cytosol_0)
   Genes: unknown gene

181. 13-methyl-tetra-decanoyl-ACP:malonyl-[acyl-carrier-protein] C-acyltransferase (decarboxylating) (rxn05404_c0), EC 2.3.1.0
   Malonyl-acyl-carrierprotein- + 13-methyl-tetra-decanoyl-ACP => CO2 + ACP + 15-methyl-3-oxo-hexa-decanoyl-ACP  (cytosol_0)
   Genes: (fig|6666666.1032887.peg.3206) and (fig|6666666.1032887.peg.3210)

182. 15-methyl-3-oxo-hexa-decanoyl-ACP:NADP+ oxidoreductase (rxn05405_c0), EC 1.1.1.0
   15-methyl-3-oxo-hexa-decanoyl-ACP + H+ + NADPH => 15-methyl-3-hydroxy-hexa-decanoyl-ACP + NADP  (cytosol_0)
   Genes: unknown gene

183. 15-methyl-3-hydroxy-hexa-decanoyl-ACP hydro-lyase (rxn05406_c0), EC 4.2.1.0
   15-methyl-3-hydroxy-hexa-decanoyl-ACP => H2O + 15-methyl-trans-hexa-dec-2-enoyl-ACP  (cytosol_0)
   Genes: unknown gene

184. 15-methyl-trans-hexa-dec-2-enoyl-ACP:NADP+ oxidoreductase (A-specific) (rxn05407_c0), EC 1.3.1.0
   NADPH + 15-methyl-trans-hexa-dec-2-enoyl-ACP + H+ => NADP + 15-methyl-hexa-decanoyl-ACP  (cytosol_0)
   Genes: unknown gene

185. 4-methyl-3-oxo-hexanoyl-ACP:NADP+ oxidoreductase (rxn05360_c0), EC 1.1.1.0
   4-methyl-3-oxo-hexanoyl-ACP + NADPH + H+ => 4-methyl-3-hydroxy-hexanoyl-ACP + NADP  (cytosol_0)
   Genes: unknown gene

186. 4-methyl-3-hydroxy-hexanoyl-ACP hydro-lyase (rxn05361_c0), EC 4.2.1.0
   4-methyl-3-hydroxy-hexanoyl-ACP => 4-methyl-trans-hex-2-enoyl-ACP + H2O  (cytosol_0)
   Genes: unknown gene

187. 4-methyl-trans-hex-2-enoyl-ACP:NADP+ oxidoreductase (A-specific) (rxn05362_c0), EC 1.3.1.0
   NADPH + H+ + 4-methyl-trans-hex-2-enoyl-ACP => 4-methyl-hexanoyl-ACP + NADP  (cytosol_0)
   Genes: unknown gene

188. 4-methyl-hexanoyl-ACP:malonyl-[acyl-carrier-protein] C-acyltransferase (decarboxylating) (rxn05363_c0), EC 2.3.1.0
   Malonyl-acyl-carrierprotein- + 4-methyl-hexanoyl-ACP => CO2 + ACP + 6-methyl-3-oxo-octanoyl-ACP  (cytosol_0)
   Genes: (fig|6666666.1032887.peg.3206) and (fig|6666666.1032887.peg.3210)

189. 6-methyl-3-oxo-octanoyl-ACP:NADP+ oxidoreductase (rxn05364_c0), EC 1.1.1.0
   NADPH + 6-methyl-3-oxo-octanoyl-ACP + H+ => 6-methyl-3-hydroxy-octanoyl-ACP + NADP  (cytosol_0)
   Genes: unknown gene

190. 6-methyl-3-hydroxy-octanoyl-ACP hydro-lyase (rxn05365_c0), EC 4.2.1.0
   6-methyl-3-hydroxy-octanoyl-ACP => H2O + 6-methyl-trans-oct-2-enoyl-ACP  (cytosol_0)
   Genes: unknown gene

191. 6-methyl-trans-oct-2-enoyl-ACP:NAD+ oxidoreductase (A-specific) (rxn05434_c0), EC 1.3.1.0
   6-methyl-trans-oct-2-enoyl-ACP + H+ + NADH => NAD + 6-methyl-octanoyl-ACP  (cytosol_0)
   Genes: unknown gene

192. 6-methyl-octanoyl-ACP:malonyl-[acyl-carrier-protein] C-acyltransferase (decarboxylating) (rxn05367_c0), EC 2.3.1.0
   Malonyl-acyl-carrierprotein- + 6-methyl-octanoyl-ACP => CO2 + ACP + 8-methyl-3-oxo-decanoyl-ACP  (cytosol_0)
   Genes: (fig|6666666.1032887.peg.3210) and (fig|6666666.1032887.peg.3206)

193. 8-methyl-3-oxo-decanoyl-ACP:NADP+ oxidoreductase (rxn05368_c0), EC 1.1.1.0
   8-methyl-3-oxo-decanoyl-ACP + H+ + NADPH => NADP + 8-methyl-3-hydroxy-decanoyl-ACP  (cytosol_0)
   Genes: unknown gene